AGORA2 Bacillus cereus VD133: Urea cycle
Organism: Bacillus cereus VD133
10 reactions and 21 genes.

- Acetyl-CoA + L-glutamate => N-acetyl-L-glutamate(2-) + Coenzyme A + proton in the cytosol. N-acetylglutamate synthase (EC 2.3.1.1), encoded by 1053233.3.5343_19_1.peg or 1053233.3.5343_19_1.peg. MetaNetX MNXR30582.
- N(2)-acetyl-L-ornithine + Water <=> Acetate + Ornithine in the cytosol. Acetylornithine deacetylase, reversible (EC 3.5.1.14, 3.5.1.16), encoded by 1053233.3.4604_14.peg or 1053233.3.5341_8.peg. MetaNetX MNXR30607.
- L-arginine + Glycine <=> guanidinoacetic acid + Ornithine in the cytosol. Glycine Amidinotransferase, Cytosolic (EC 2.1.4.1), encoded by WP_000667676.1 or IIU_RS33730 or IIU_RS32645 or IIU_RS27990 or WP_016112056.1. MetaNetX MNXR100312.
- Carbamoyl phosphate + Ornithine <=> L-citrulline + proton + hydrogenphosphate in the cytosol. ornithine carbamoyltransferase (EC 2.1.3.3), encoded by 1053233.3.4655_21.peg or 1053233.3.5340_21.peg. MetaNetX MNXR51003.
- L-citrulline + Water + 2 proton => Carbon dioxide + Ammonium + Ornithine in the cytosol. L Citrulline N5 carbamoyldihydrolase, encoded by WP_016109941.1 or WP_016109390.1 or IIU_RS01685 or IIU_RS09245.
- proton + Ornithine => Carbon dioxide + Putrescine in the cytosol. Ornithine Decarboxylase (EC 4.1.1.17), encoded by IIU_RS04515 or WP_000280649.1. Rhea 22967; KEGG R00670; MetaNetX MNXR102209.
- S-Adenosylmethioninamine + Putrescine => 5-Methylthioadenosine + proton + Spermidine in the cytosol. Spermidine Synthase (EC 2.5.1.16), encoded by WP_000424696.1 or IIU_RS20180. KEGG R01920; MetaNetX MNXR95860.
- 2-acetamido-5-oxopentanoate + Nicotinamide adenine dinucleotide phosphate + hydrogenphosphate <=> N-acetyl-L-gamma-glutamyl phosphate(3-) + proton + Nicotinamide adenine dinucleotide phosphate - reduced in the cytosol. N-acetyl-g-glutamyl-phosphate reductase (EC 1.2.1.38), encoded by 1053233.3.5342_5.peg. MetaNetX MNXR571.
- L-arginine + Water => Ornithine + Urea in the cytosol. Arginase (EC 3.5.3.1), encoded by WP_000711563.1 or IIU_RS24590. Rhea 20572; KEGG R00551; MetaNetX MNXR95945.
- L-Glutamate 5-semialdehyde => 1-Pyrroline-5-carboxylate + Water + proton in the cytosol. L-Glutamate 5-Semialdehyde Dehydratase (Spontaneous), no gene assigned. Rhea 28237; KEGG R03314; MetaNetX MNXR99897.